Prevotella copri CB7 DSM 18205 (maitevs/proyecto_redes): Inorganic Ion Transport and Metabolism
Organism: Segatella copri DSM 18205
7 reactions.
The model file names no subsystems; reactions are grouped by the subsystem or pathway that their identifiers have in BiGG, VMH, KEGG or MetaCyc, so a group may be only a fragment of its pathway.

- ATP-energy [cytosol] + Fe2+ [periplasm] + H2O [cytosol] → ADP [cytosol] + Fe2+ [cytosol] + H+ [cytosol] + phosphate [cytosol]. Iron (II) transport via ABC system, periplasmatic, no gene assigned.
- ATP-energy [cytosol] + Fe3+ [periplasm] + H2O [cytosol] → ADP [cytosol] + Fe3+ [cytosol] + H+ [cytosol] + phosphate [cytosol]. Iron (III) transport via ABC system, periplasmatic (EC 3.6.3.30), no gene assigned.
- ATP-energy [cytosol] + H2O [cytosol] + Hg2+ [cytosol] → ADP [cytosol] + H+ [cytosol] + Hg2+ [periplasm] + phosphate [cytosol]. Mercury (Hg+2) ABC transporter, periplasmatic, no gene assigned.
- H+ [periplasm] + Potassium [cytosol] → H+ [cytosol] + Potassium [periplasm]. Potassium proton antiporter irreversible, periplasmatic, no gene assigned.
- H+ [periplasm] + Sulfate [periplasm] ⇌ H+ [cytosol] + Sulfate [cytosol]. Sulfate transport in via proton symport, periplasmatic, no gene assigned.
- ATP-energy [cytosol] + H2O [cytosol] + Zinc [periplasm] → ADP [cytosol] + H+ [cytosol] + phosphate [cytosol] + Zinc [cytosol]. Zinc transport via ABC system, periplasmatic (EC 3.6.3.5), no gene assigned.
- O2 [periplasm] ⇌ O2 [cytosol]. O2 Transport (Diffusion), periplasmatic, no gene assigned.